KBase model GCF_000007565.2: Valine, leucine and isoleucine biosynthesis
Organism: Pseudomonas putida KT2440
10 reactions and 9 genes.
The model file names no subsystems; reactions are grouped by the subsystem or pathway that their identifiers have in BiGG, VMH, KEGG or MetaCyc, so a group may be only a fragment of its pathway.

1. (S)-2-Aceto-2-hydroxybutanoate:NADP+ oxidoreductase (isomerizing), EC 1.1.1.86, 5.4.99.3
   2-Aceto-2-hydroxybutanoate ⇌ (R)-3-Hydroxy-3-methyl-2-oxopentanoate  (cytosol)
   Genes: PP_4678
   KEGG R05069

2. (R)-2,3-Dihydroxy-3-methylpentanoate:NADP+ oxidoreductase (isomerizing), EC 1.1.1.86
   NADP + 2,3-Dihydroxy-3-methylvalerate ⇌ NADPH + H+ + (R)-3-Hydroxy-3-methyl-2-oxopentanoate  (cytosol)
   Genes: PP_4678
   KEGG R05068

3. L-Valine:pyruvate aminotransferase, EC 2.6.1.66
   Pyruvate + L-Valine ⇌ L-Alanine + 3-Methyl-2-oxobutanoate  (cytosol)
   Genes: PP_4692 and PP_3721
   KEGG R01215

4. acetyl-CoA:3-methyl-2-oxobutanoate C-acetyltransferase (thioester-hydrolysing, carboxymethyl-forming), EC 2.3.3.13, 4.1.3.12
   H2O + Acetyl-CoA + 3-Methyl-2-oxobutanoate → CoA + H+ + 2-Isopropylmalate  (cytosol)
   Genes: PP_1025
   KEGG R01213

5. 2-Isopropylmalate hydro-lyase, EC 4.2.1.33
   2-Isopropylmalate ⇌ H2O + 2-Isopropylmaleate  (cytosol)
   Genes: PP_1986 or PP_1985 or (PP_1986 and PP_1985)
   KEGG R03968

6. 3-Isopropylmalate hydro-lyase, EC 4.2.1.33
   3-Isopropylmalate ⇌ H2O + 2-Isopropylmaleate  (cytosol)
   Genes: PP_1986 or PP_1985 or (PP_1986 and PP_1985)
   KEGG R04001

7. 3-Isopropylmalate:NAD+ oxidoreductase, EC 1.1.1.85
   NAD + 3-Isopropylmalate ⇌ NADH + H+ + 2-isopropyl-3-oxosuccinate  (cytosol)
   Genes: PP_1988
   KEGG R04426

8. L-Isoleucine:NAD+ oxidoreductase(deaminating), EC 1.4.1.9
   H2O + NAD + L-Isoleucine ⇌ NADH + NH3 + H+ + 3MOP  (cytosol)
   Genes: PP_4617
   KEGG R02196

9. (R)-2,3-Dihydroxy-3-methylpentanoate hydro-lyase, EC 4.2.1.9
   2,3-Dihydroxy-3-methylvalerate → H2O + 3MOP  (cytosol)
   Genes: PP_5128
   KEGG R05070

10. (R)-2,3-Dihydroxy-3-methylbutanoate:NADP+ oxidoreductase (isomerizing), EC 1.1.1.86
   NADP + 2,3-Dihydroxy-isovalerate ⇌ NADPH + H+ + 2-Oxo-3-hydroxyisovalerate  (cytosol)
   Genes: PP_4678
   KEGG R04440